Cardiolipin Biosynthesis CL(18:1(11Z)/18:1(9Z)/20:4(5Z,8Z,11Z,14Z)/22:6(4Z,7Z,10Z,13Z,16Z,19Z)) (SMP0078839, PW079855)

Organism: Bos taurus
Category: Metabolic

Summary
Cardiolipin (CL) is an important component of the inner mitochondrial membrane where it constitutes about 20% of the total lipid composition. It is essential for the optimal function of numerous enzymes that are involved in mitochondrial energy metabolism. (Wikipedia) Cardiolipin biosynthesis occurs mainly in the mitochondria, but there also exists an alternative synthesis route for CDP-diacylglycerol that takes place in the endoplasmic reticulum. This second route may supplement this pathway. All membrane-localized enzymes are coloured dark green in the image. First, dihydroxyacetone phosphate (or glycerone phosphate) from glycolysis is used by the cytosolic enzyme glycerol-3-phosphate dehydrogenase [NAD(+)] to synthesize sn-glycerol 3-phosphate. Second, the mitochondrial outer membrane enzyme glycerol-3-phosphate acyltransferase esterifies an acyl-group to the sn-1 position of sn-glycerol 3-phosphate to form 1-acyl-sn-glycerol 3-phosphate (lysophosphatidic acid or LPA). Third, the enzyme 1-acyl-sn-glycerol-3-phosphate acyltransferase converts LPA into phosphatidic acid (PA or 1,2-diacyl-sn-glycerol 3-phosphate) by esterifying an acyl-group to the sn-2 position of the glycerol backbone. PA is then transferred to the inner mitochondrial membrane to continue cardiolipin synthesis. Fourth, magnesium-dependent phosphatidate cytidylyltransferase catalyzes the conversion of PA into CDP-diacylglycerol. Fifth, CDP-diacylglycerol--glycerol-3-phosphate 3-phosphatidyltransferase synthesizes phosphatidylglycerophosphate (PGP). Sixth, phosphatidylglycerophosphatase and protein-tyrosine phosphatase dephosphorylates PGP to form phosphatidylglycerol (PG). Last, cardiolipin synthase catalyzes the synthesis of cardiolipin by transferring a phosphatidyl group from a second CDP-diacylglycerol to PG. It requires a divalent metal cation cofactor.

Reactions
1. NADH + Dihydroxyacetone phosphate + Hydrogen Ion => NAD + Glycerol 3-phosphate; catalyst: Glycerol-3-phosphate dehydrogenase [NAD(+)], cytoplasmic (GPD1)
2. Glycerol 3-phosphate + cis-Vaccenoyl-CoA => Coenzyme A + LPA(18:1(11Z)/0:0); catalyst: Dihydroxyacetone phosphate acyltransferase (GNPAT)
3. Oleoyl-CoA + LPA(18:1(11Z)/0:0) => Coenzyme A + PA(18:1(11Z)/18:1(9Z)); catalyst: 1-acyl-sn-glycerol-3-phosphate acyltransferase delta (AGPAT4)
4. Transport: PA(18:1(11Z)/18:1(9Z)) [Mitochondrial Outer Membrane] => PA(18:1(11Z)/18:1(9Z)) [Mitochondrial Inner Membrane]
5. Cytidine triphosphate + PA(18:1(11Z)/18:1(9Z)) => CDP-DG(18:1(11Z)/18:1(9Z)) + Pyrophosphate; catalyst: Phosphatidate cytidylyltransferase 2 (CDS2); EC 2.7.7.41
6. CDP-DG(18:1(11Z)/18:1(9Z)) + Glycerol 3-phosphate => Cytidine monophosphate + PGP(18:1(11Z)/18:1(9Z)); catalyst: CDP-diacylglycerol--glycerol-3-phosphate 3-phosphatidyltransferase, mitochondrial (PGS1); EC 2.7.8.5
7. PGP(18:1(11Z)/18:1(9Z)) + Water => PG(18:1(11Z)/18:1(9Z)) + Phosphate; catalyst: Protein tyrosine phosphatase, mitochondrial 1 (PTPMT1)
8. CDP-DG(20:4(5Z,8Z,11Z,14Z)/22:6(4Z,7Z,10Z,13Z,16Z,19Z)) + PG(18:1(11Z)/18:1(9Z)) => Cytidine monophosphate + CL(18:1(11Z)/18:1(9Z)/20:4(5Z,8Z,11Z,14Z)/22:6(4Z,7Z,10Z,13Z,16Z,19Z)); catalyst: CRLS1 protein (CRLS1)

Linked pathways
Glycolysis via Dihydroxyacetone phosphate

Proteins
Glycerol-3-phosphate dehydrogenase [NAD(+)], cytoplasmic (GPD1, Q5EA88); Phosphatidate cytidylyltransferase 2 (CDS2, A0JNC1); Dihydroxyacetone phosphate acyltransferase (GNPAT, A4IF87); CDP-diacylglycerol--glycerol-3-phosphate 3-phosphatidyltransferase, mitochondrial (PGS1, Q2KJ28); CRLS1 protein (CRLS1, A5PJS7); Protein tyrosine phosphatase, mitochondrial 1 (PTPMT1, Q2NKZ7); 1-acyl-sn-glycerol-3-phosphate acyltransferase delta (AGPAT4, Q5E9R2)

Metabolites
CDP-DG(18:1(11Z)/18:1(9Z)); CDP-DG(20:4(5Z,8Z,11Z,14Z)/22:6(4Z,7Z,10Z,13Z,16Z,19Z)); CL(18:1(11Z)/18:1(9Z)/20:4(5Z,8Z,11Z,14Z)/22:6(4Z,7Z,10Z,13Z,16Z,19Z)); Coenzyme A; Cytidine monophosphate; Cytidine triphosphate; Dihydroxyacetone phosphate; Glycerol 3-phosphate; Hydrogen Ion; LPA(18:1(11Z)/0:0); NAD; NADH; Oleoyl-CoA; PA(18:1(11Z)/18:1(9Z)); PG(18:1(11Z)/18:1(9Z)); PGP(18:1(11Z)/18:1(9Z)); Phosphate; Pyrophosphate; Water; cis-Vaccenoyl-CoA